Reactions with no subsystem in Clostridioides difficile CD196 (part 1 of 3)
Subsystem of Clostridium_difficile_CD196_SEED_model (yw595/SEED), a genome-scale metabolic model of Clostridioides difficile CD196. It holds 434 reactions and 246 genes.

1. stearoyl-lipoteichoic acid synthesis (n=24), unlinked, D-alanine substituted
   24 ATP + 24 D-Alanine + Stearoyllipoteichoic acid (n=24), linked, unsubstituted → 24 PPi + 24 AMP + Stearoyllipoteichoic acid (n=24), linked, D-alanine substituted  (cytosol)
   Genes: peg.2823

2. Gly-Try aminopeptidase, EC 3.4.11.2
   H2O + Gly-Tyr ⇌ Glycine + L-Tyrosine  (cytosol)
   Genes: (peg.1212) or (peg.686) or (peg.1594) or (peg.103) or (peg.2448) or (peg.2297) or (peg.2570)

3. Gly-Phe aminopeptidase, EC 3.4.11.2
   H2O + Gly-Phe ⇌ Glycine + L-Phenylalanine  (cytosol)
   Genes: (peg.1212) or (peg.686) or (peg.1594) or (peg.103) or (peg.2448) or (peg.2297) or (peg.2570)

4. aminopeptidase, EC 3.4.13.18
   H2O + gly-asp-L ⇌ Glycine + L-Aspartate  (cytosol)
   Genes: (peg.1212) or (peg.686) or (peg.1594) or (peg.103) or (peg.2448) or (peg.2297) or (peg.2570)

5. aldehyde dehydrogenase (aminoacetaldehyde, NAD)
   H2O + NAD + Aminoacetaldehyde ⇌ NADH + Glycine + 2 H+  (cytosol)
   Genes: peg.2172

6. Gly-Leu aminopeptidase, EC 3.4.11.2
   H2O + Gly-Leu ⇌ Glycine + L-Leucine  (cytosol)
   Genes: (peg.1212) or (peg.686) or (peg.1594) or (peg.103) or (peg.2448) or (peg.2297) or (peg.2570)

7. aminopeptidase, EC 3.4.13.18
   H2O + Gly-Met ⇌ Glycine + L-Methionine  (cytosol)
   Genes: (peg.1212) or (peg.686) or (peg.1594) or (peg.103) or (peg.2448) or (peg.2297) or (peg.2570)

8. Gly-Cys aminopeptidase, EC 3.4.11.2
   H2O + Gly-Cys ⇌ Glycine + L-Cysteine  (cytosol)
   Genes: (peg.1212) or (peg.686) or (peg.1594) or (peg.103) or (peg.2448) or (peg.2297) or (peg.2570)

9. aminopeptidase
   H2O + gly-glu-L ⇌ L-Glutamate + Glycine  (cytosol)
   Genes: (peg.1212) or (peg.686) or (peg.1594) or (peg.103) or (peg.2448) or (peg.2297) or (peg.2570)

10. Hydrogenobyrinate  <=> Hydrogenobyrinate a,c diamide
   H2O + 2 ATP + 2 L-Glutamine + Hydrogenobyrinate ⇌ 2 ADP + PPi + 2 L-Glutamate + Hydrogenobyrinate diamide  (cytosol)
   Genes: peg.3368

11. (5-Glutamyl)-peptide:amino-acid 5-glutamyltransferase, EC 2.3.2.2
   L-Glutamate + H+ + L-3-Cyanoalanine → H2O + CO2 + gamma-Glutamyl-3-aminopropiononitrile  (cytosol)
   Genes: peg.1459

12. aminopeptidase
   H2O + ala-L-glu-L ⇌ L-Glutamate + L-Alanine  (cytosol)
   Genes: (peg.1212) or (peg.686) or (peg.1594) or (peg.103) or (peg.2448) or (peg.2297) or (peg.2570)

13. 4-Hydroxy-L-glutamate:2-oxoglutarate aminotransferase, EC 2.6.1.23
   2-Oxoglutarate + 4-Hydroxy-L-glutamate ⇌ L-Glutamate + 4-Hydroxy-2-oxoglutarate  (cytosol)
   Genes: (peg.3377) or (peg.1251) or (peg.2794) or (peg.2246) or (peg.2332) or (peg.1324) or (peg.989) or (peg.3307) or (peg.2213) or (peg.2447) or (peg.120)

14. 10-Formyltetrahydrofolate:L-glutamate ligase (ADP-forming), EC 6.3.2.12
   ATP + L-Glutamate + 10-Formyltetrahydrofolate → ADP + Phosphate + H+ + 10-Formyl-THF-L-glutamate  (cytosol)
   Genes: peg.3219

15. Biomass
   34.7965 H2O + 40.1701 ATP + 0.00780937 NAD + 0.00780937 NADP + 0.00780937 CoA + 0.00780937 FAD + 0.00780937 Pyridoxal phosphate + 0.00780937 S-Adenosyl-L-methionine + 0.256013 L-Glutamate + 0.00780937 Mn2+ + 0.595803 Glycine + 0.00780937 Zn2+ + 0.500058 L-Alanine + 0.209101 GTP + 0.333546 L-Lysine + 0.234679 L-Aspartate + 0.00780937 Sulfate + 0.288275 L-Arginine + 0.129877 CTP + 0.256013 L-Glutamine + 0.209702 L-Serine + 0.00780937 Cu2+ + 0.149341 L-Methionine + 0.140267 UTP + 0.00780937 Ca2+ + 0.0551573 L-Tryptophan + 0.180562 L-Phenylalanine + 0.134251 L-Tyrosine + 0.0889802 L-Cysteine + 0.00780937 Cl- + 0.438657 L-Leucine + 0.0235027 dATP + 0.0926226 L-Histidine + 0.215426 L-Proline + 0.234679 L-Asparagine + 0.00780937 Co2+ + 0.411598 L-Valine + 0.246647 L-Threonine + 0.00780937 K+ + 0.00780937 Riboflavin + 0.00780937 Mg_Mg + 0.282551 L-Isoleucine + 0.0235027 TTP + 0.0924765 Bactoprenyl diphosphate + 0.00780937 Fe2+ + 0.00780937 fe3 + 0.00780937 ACP + 0.0924765 Peptidoglycan polymer (n subunits) + Protein biosynthesis + DNA replication + RNA transcription → 40 ADP + 39.9922 Phosphate + 0.602377 PPi + 40 H+ + Biomass + 0.00780937 apo-ACP + 0.0924765 Peptidoglycan polymer (n-1 subunits)  (cytosol)
   Genes: BOF

16. Peptidoglycan subunit synthesis
   Undecaprenyl-diphospho-N-acetylmuramoyl--N-acetylglucosamine-L-ala-D-glu-meso-2-6-diaminopimeloyl-D-ala-D-ala + Peptidoglycan polymer (n-1 subunits) ⇌ Bactoprenyl diphosphate + Peptidoglycan polymer (n subunits)  (cytosol)
   Genes: peg.766

17. aminopeptidase
   H2O + H+ + met-L-ala-L ⇌ L-Alanine + L-Methionine  (cytosol)
   Genes: (peg.1212) or (peg.686) or (peg.1594) or (peg.103) or (peg.2448) or (peg.2297) or (peg.2570)

18. aminopeptidase
   H2O + ala-L-Thr-L ⇌ L-Alanine + L-Threonine  (cytosol)
   Genes: (peg.1212) or (peg.686) or (peg.1594) or (peg.103) or (peg.2448) or (peg.2297) or (peg.2570)

19. aminopeptidase, EC 3.4.13.18
   H2O + Ala-Leu ⇌ L-Alanine + L-Leucine  (cytosol)
   Genes: (peg.1212) or (peg.686) or (peg.1594) or (peg.103) or (peg.2448) or (peg.2297) or (peg.2570)

20. aminopeptidase, EC 3.4.13.18
   H2O + Ala-His ⇌ L-Alanine + L-Histidine  (cytosol)
   Genes: (peg.1212) or (peg.686) or (peg.1594) or (peg.103) or (peg.2448) or (peg.2297) or (peg.2570)

21. N-Acetylmuramoyl-Ala amidohydrolase, EC 3.5.1.28
   H2O + N-Acetylmuramoyl-Ala ⇌ L-Alanine + N-Acetyl-D-muramoate  (cytosol)
   Genes: (peg.1860) or (peg.3400) or (peg.119) or (peg.2359) or (peg.1559) or (peg.2149)

22. aminopeptidase, EC 3.4.13.18
   H2O + Ala-Gln ⇌ L-Alanine + L-Glutamine  (cytosol)
   Genes: (peg.1212) or (peg.686) or (peg.1594) or (peg.103) or (peg.2448) or (peg.2297) or (peg.2570)

23. aminopeptidase, EC 3.4.13.18
   H2O + L-alanylglycine ⇌ Glycine + L-Alanine  (cytosol)
   Genes: (peg.1212) or (peg.686) or (peg.1594) or (peg.103) or (peg.2448) or (peg.2297) or (peg.2570)

24. aminopeptidase, EC 3.4.13.18
   H2O + Gly-Gln ⇌ Glycine + L-Glutamine  (cytosol)
   Genes: (peg.1212) or (peg.686) or (peg.1594) or (peg.103) or (peg.2448) or (peg.2297) or (peg.2570)

25. aminopeptidase
   H2O + gly-asn-L ⇌ Glycine + L-Asparagine  (cytosol)
   Genes: (peg.1212) or (peg.686) or (peg.1594) or (peg.103) or (peg.2448) or (peg.2297) or (peg.2570)

26. aminopeptidase, EC 3.4.13.18
   H2O + ala-L-asp-L ⇌ L-Alanine + L-Aspartate  (cytosol)
   Genes: (peg.1212) or (peg.686) or (peg.1594) or (peg.103) or (peg.2448) or (peg.2297) or (peg.2570)

27. L-Methionine racemase, EC 5.1.1.2
   L-Methionine ⇌ D-Methionine  (cytosol)
   Genes: AUTOCOMPLETION

28. L-methionine R-oxide reductase (trdrd)
   trdrd + L-methionine R-oxide ⇌ H2O + L-Methionine + trdox  (cytosol)
   Genes: AUTOCOMPLETION

29. cysteine synthase (Thiosulfate), EC 4.2.99.8
   H2S2O3 + O-Acetyl-L-serine + trdrd ⇌ Acetate + Sulfite + L-Cysteine + trdox  (cytosol)
   Genes: (peg.1591) or (peg.1663)

30. Hydrogen-sulfide:ferredoxin oxidoreductase, EC 1.8.7.1
   3 H2O + H2S + 3 Oxidizedferredoxin ⇌ 7 H+ + Sulfite + 3 Reducedferredoxin  (cytosol)
   Genes: peg.2391

31. FMN-dependent monooxygenase (hexanesulfonate)
   O2 + FMNH2 + hexanesulfonate ⇌ H2O + FMN + Sulfite + hexanal  (cytosol)
   Genes: AUTOCOMPLETION

32. aldehyde dehydrogenase (hexanal, NAD), EC 1.2.1.5
   H2O + NAD + hexanal ⇌ NADH + 2 H+ + Hexanoate  (cytosol)
   Genes: AUTOCOMPLETION

33. 2-oxoglutarate synthase (rev), EC 1.2.7.3
   CO2 + H+ + Succinyl-CoA + Reducedferredoxin ⇌ CoA + 2-Oxoglutarate + Oxidizedferredoxin  (cytosol)
   Genes: (peg.129 and peg.130 and peg.132) or (peg.2162 and peg.2164) or (peg.2386 and peg.2388)

34. rxn05938, EC 1.2.7.1
   CO2 + Acetyl-CoA + H+ + Reducedferredoxin ⇌ CoA + Pyruvate + Oxidizedferredoxin  (cytosol)
   Genes: peg.2643

35. 2-Acetolactate pyruvate-lyase (carboxylating), EC 2.2.1.6
   TPP + ALCTT ⇌ Pyruvate + 2-Hydroxyethyl-ThPP  (cytosol)
   Genes: peg.1491

36. L-Lactate dehydrogenase (ubiquinone), EC 1.1.2.3
   L-Lactate + Ubiquinone-8 ⇌ Pyruvate + Ubiquinol-8  (cytosol)
   Genes: peg.2129

37. (S)-2-Aceto-2-hydroxybutanoate pyruvate-lyase (carboxylating), EC 2.2.1.6
   2-Oxobutyrate + 2-Hydroxyethyl-ThPP ⇌ TPP + 2-Aceto-2-hydroxybutanoate  (cytosol)
   Genes: peg.1491

38. thiazole phosphate synthesis
   ATP + L-Tyrosine + L-Cysteine + 1-deoxy-D-xylulose5-phosphate → H2O + CO2 + PPi + AMP + L-Alanine + 4-Methyl-5--2-phosphoethyl-thiazole + 4-Hydroxy-benzylalcohol  (cytosol)
   Genes: (peg.1191 and peg.1704 and peg.1705 and peg.1706 and peg.1707 and peg.2120 and peg.2946 and peg.3658 and peg.734 and peg.735) or (peg.1704 and peg.1705 and peg.1706 and peg.1707 and peg.2946 and peg.3658 and peg.734 and peg.735)

39. peptide-methionine:thioredoxin-disulfide S-oxidoreductase, EC 1.8.4.12
   H2O + trdox + Peptide-L-methionine ⇌ trdrd + Peptide-L-methionine (R)-S-oxide  (cytosol)
   Genes: peg.2131

40. hydrogen peroxide reductase (thioredoxin), EC 1.11.1.-
   H2O2 + trdrd → 2 H2O + trdox  (cytosol)
   Genes: (peg.2947) or (peg.2303) or (peg.1690)

41. Lysophospholipase L1 (2-acylglycerophosphoethanolamine, n-C18:0) (periplasm), EC 3.1.1.5
   H2O + H+ + L-2-Lysophosphatidylethanolamine → Glycerophosphoethanolamine + ocdca  (cytosol)
   Genes: peg.1565 and peg.1568

42. Lysophospholipase L2 (2-acylglycerophosphoethanolamine, n-C16:1), EC 3.1.1.5
   H2O + 2-Acyl-sn-glycero-3-phosphoethanolamine hexadec-9-enoyl ⇌ H+ + Glycerophosphoethanolamine + hexadecenoate  (cytosol)
   Genes: peg.1565 and peg.1568

43. Lysophospholipase L1 (2-acylglycerophosphoethanolamine, n-C16:0) (periplasm), EC 3.1.1.5
   H2O + 1-Acyl-sn-glycero-3-phosphoethanolamine hexadecanoyl ⇌ H+ + Palmitate + Glycerophosphoethanolamine  (cytosol)
   Genes: peg.1565 and peg.1568

44. Lysophospholipase L2 (2-acylglycerophosphoethanolamine, n-C16:0), EC 3.1.1.5
   H2O + 2-Acyl-sn-glycero-3-phosphoethanolamine (n-C16:0) ⇌ H+ + Palmitate + Glycerophosphoethanolamine  (cytosol)
   Genes: peg.1565 and peg.1568

45. Lysophospholipase L1 (2-acylglycerophosphotidate, n-C16:0) (periplasm), EC 3.1.1.5
   H2O + 1-hexadecanoyl-sn-glycerol 3-phosphate ⇌ H+ + Glycerol-3-phosphate + Palmitate  (cytosol)
   Genes: peg.1565 and peg.1568

46. glycerol-3-phosphate acyltransferase (C14:1), EC 2.3.1.15
   Glycerol-3-phosphate + Tetradecenoyl-ACP → ACP + 1-tetradec-7-enoyl-sn-glycerol 3-phosphate  (cytosol)
   Genes: peg.1078 and peg.2593

47. 2-methylpropionyl-CoA:[acyl-carrier-protein] transferase, EC 2.3.1.0
   Isobutyryl-CoA + ACP ⇌ CoA + isobutyryl-ACP  (cytosol)
   Genes: peg.1081 and peg.1082

48. 2-methylpropionyl-ACP:malonyl-[acyl-carrier-protein] C-acyltransferase (decarboxylating), EC 2.3.1.0
   H+ + Malonyl-acyl-carrierprotein- + isobutyryl-ACP → CO2 + ACP + 4-methyl-3-oxo-pentanoyl-ACP  (cytosol)
   Genes: peg.1079 and peg.1085

49. 2-methylbutanoyl-CoA:[acyl-carrier-protein] transferase, EC 2.3.1.0
   2-Methylbutyryl-CoA + ACP ⇌ CoA + 2-methylbutyryl-ACP  (cytosol)
   Genes: peg.1081 and peg.1082

50. 4-methyl-3-oxo-hexanoyl-ACP:malonyl-[acyl-carrier-protein] C-acyltransferase (decarboxylating), EC 2.3.1.0
   H+ + Malonyl-acyl-carrierprotein- + 2-methylbutyryl-ACP → CO2 + ACP + 4-methyl-3-oxo-hexanoyl-ACP  (cytosol)
   Genes: peg.1079 and peg.1085

51. 3-methylbutanoyl-CoA:[acyl-carrier-protein] transferase, EC 2.3.1.0
   Isovaleryl-CoA + ACP ⇌ CoA + isovaleryl-ACP  (cytosol)
   Genes: peg.1081 and peg.1082

52. 3-methylbutanoyl-ACP:malonyl-[acyl-carrier-protein] C-acyltransferase (decarboxylating), EC 2.3.1.0
   H+ + Malonyl-acyl-carrierprotein- + isovaleryl-ACP → CO2 + ACP + 5-methyl-3-oxo-hexanoyl-ACP  (cytosol)
   Genes: peg.1079 and peg.1085

53. 14-methyl-pentadecanoyl-ACP:[acyl-carrier-protein] transferase, EC 2.3.1.0
   CoA + 14-methyl-pentadecanoyl-ACP ⇌ fa6coa + ACP  (cytosol)
   Genes: peg.1081 and peg.1082

54. isohexadecanoyl-1-acylglycerol-3-phosphate O-acyltransferase, EC 2.3.1.51
   fa6coa + 1-isohexadecanoyl-sn-glycerol 3-phosphate → CoA + 1,2-diisohexadecanoyl-sn-glycerol 3-phosphate  (cytosol)
   Genes: (peg.1724) or (peg.1825)

55. isohexadecanoyl-phosphatidate cytidylyltransferase, EC 2.7.7.41
   CTP + 1,2-diisohexadecanoyl-sn-glycerol 3-phosphate ⇌ PPi + CDP-1,2-diisohexadecanoylglycerol  (cytosol)
   Genes: peg.2098

56. isohexadecanoyl-CDPdiacylglycerol:sn-glycerol-3-phosphate 3-phosphatidyltransferase, EC 2.7.8.5
   Glycerol-3-phosphate + CDP-1,2-diisohexadecanoylglycerol ⇌ CMP + Diisohexadecanoylphosphatidylglycerophosphate  (cytosol)
   Genes: peg.1239

57. isohexadecanoyl-Phosphatidylglycerophosphate phosphohydrolase, EC 3.1.3.27
   H2O + Diisohexadecanoylphosphatidylglycerophosphate → Phosphate + H+ + Diisohexadecanoylphosphatidylglycerol  (cytosol)
   Genes: peg.2652

58. isohexadecanoyl-cardiolipin synthase
   2 Diisohexadecanoylphosphatidylglycerol ⇌ Glycerol + Isohexadecanoylcardiolipin (B. subtilis)  (cytosol)
   Genes: (peg.3338) or (peg.207)

59. Glycerophosphodiester phosphodiesterase (Glycerophosphoglycerol), EC 3.1.4.46
   H2O + Glycerophosphoglycerol ⇌ Glycerol-3-phosphate + Glycerol  (cytosol)
   Genes: (peg.1318) or (peg.1664)

60. glycerol-3-phosphate acyltransferase (C12:0), EC 2.3.1.15
   Glycerol-3-phosphate + Dodecanoyl-ACP → ACP + 1-dodecanoyl-sn-glycerol 3-phosphate  (cytosol)
   Genes: peg.1078 and peg.2593

61. 12-methyl-tridecanoyl-ACP:[acyl-carrier-protein] transferase, EC 2.3.1.0
   CoA + 12-methyl-tridecanoyl-ACP ⇌ fa1coa + ACP  (cytosol)
   Genes: peg.1081 and peg.1082

62. isotetradecanoyl-glycerol-3-phosphate O-acyltransferase, EC 2.3.1.15
   Glycerol-3-phosphate + fa1coa → CoA + 1-isotetradecanoyl-sn-glycerol 3-phosphate  (cytosol)
   Genes: peg.1078 and peg.2593

63. isotetradecanoyl-1-acylglycerol-3-phosphate O-acyltransferase, EC 2.3.1.51
   fa1coa + 1-isotetradecanoyl-sn-glycerol 3-phosphate → CoA + 1,2-diisotetradecanoyl-sn-glycerol 3-phosphate  (cytosol)
   Genes: (peg.1724) or (peg.1825)

64. isotetradecanoyl-Diacylglycerol kinase, EC 2.7.1.107
   ATP + 1,2-Diisotetradecanoyl-sn-glycerol ⇌ ADP + 1,2-diisotetradecanoyl-sn-glycerol 3-phosphate  (cytosol)
   Genes: peg.2400

65. isotetradecanoyl-phosphatidate cytidylyltransferase, EC 2.7.7.41
   CTP + 1,2-diisotetradecanoyl-sn-glycerol 3-phosphate ⇌ PPi + CDP-1,2-diisotetradecanoylglycerol  (cytosol)
   Genes: peg.2098

66. isotetradecanoyl-CDPdiacylglycerol:sn-glycerol-3-phosphate 3-phosphatidyltransferase, EC 2.7.8.5
   Glycerol-3-phosphate + CDP-1,2-diisotetradecanoylglycerol ⇌ CMP + Diisotetradecanoylphosphatidylglycerophosphate  (cytosol)
   Genes: peg.1239

67. isotetradecanoyl-Phosphatidylglycerophosphate phosphohydrolase, EC 3.1.3.27
   H2O + Diisotetradecanoylphosphatidylglycerophosphate → Phosphate + H+ + Diisotetradecanoylphosphatidylglycerol  (cytosol)
   Genes: peg.2652

68. isotetradecanoyl-cardiolipin synthase
   2 Diisotetradecanoylphosphatidylglycerol ⇌ Glycerol + Isotetradecanoylcardiolipin (B. subtilis)  (cytosol)
   Genes: (peg.3338) or (peg.207)

69. anteisoheptadecanoyl-cardiolipin synthase
   2 Dianteisoheptadecanoylphosphatidylglycerol ⇌ Glycerol + Anteisoheptadecanoylcardiolipin (B. subtilis)  (cytosol)
   Genes: (peg.3338) or (peg.207)

70. anteisopentadecanoyl-cardiolipin synthase
   2 Dianteisopentadecanoylphosphatidylglycerol ⇌ Glycerol + Anteisopentadecanoylcardiolipin (B. subtilis)  (cytosol)
   Genes: (peg.3338) or (peg.207)

71. isopentadecanoyl-cardiolipin synthase
   2 Diisopentadecanoylphosphatidylglycerol ⇌ Glycerol + Isopentadecanoylcardiolipin (B. subtilis)  (cytosol)
   Genes: (peg.3338) or (peg.207)

72. stearoyl-cardiolipin synthase
   2 Phosphatidylglycerol dioctadecanoyl ⇌ Glycerol + Stearoylcardiolipin (B. subtilis)  (cytosol)
   Genes: (peg.3338) or (peg.207)

73. myristoyl-cardiolipin synthase
   2 Phosphatidylglycerol ditetradecanoyl ⇌ Glycerol + Myristoylcardiolipin (B. subtilis)  (cytosol)
   Genes: (peg.3338) or (peg.207)

74. palmitoyl-cardiolipin synthase
   2 Phosphatidylglycerol dihexadecanoyl ⇌ Glycerol + Palmitoylcardiolipin (B. subtilis)  (cytosol)
   Genes: (peg.3338) or (peg.207)

75. isoheptadecanoyl-cardiolipin synthase
   2 Diisoheptadecanoylphosphatidylglycerol ⇌ Glycerol + Isoheptadecanoylcardiolipin (B. subtilis)  (cytosol)
   Genes: (peg.3338) or (peg.207)

76. isotetradecanoyl-phosphatidic acid phosphatase, EC 3.1.3.4
   H2O + 1,2-diisotetradecanoyl-sn-glycerol 3-phosphate → Phosphate + H+ + 1,2-Diisotetradecanoyl-sn-glycerol  (cytosol)
   Genes: AUTOCOMPLETION

77. isotetradecanoyl-UDP-glucosyltransferase (monoglucosyl)
   UDP-glucose + 1,2-Diisotetradecanoyl-sn-glycerol ⇌ UDP + Monoglucosyl-1,2 diisotetradecanoylglycerol  (cytosol)
   Genes: peg.2688

78. isotetradecanoyl-UDP-glucosyltransferase (diglucosyl)
   UDP-glucose + Monoglucosyl-1,2 diisotetradecanoylglycerol ⇌ UDP + Diglucosyl-1,2 diisotetradecanoylglycerol  (cytosol)
   Genes: peg.2688

79. tetradecanoyl-ACP:[acyl-carrier-protein] transferase, EC 2.3.1.1
   CoA + Myristoyl-ACP ⇌ Myristoyl-CoA + ACP  (cytosol)
   Genes: peg.1081 and peg.1082

80. myristoyl-glycerol-3-phosphate O-acyltransferase, EC 2.3.1.15
   Glycerol-3-phosphate + Myristoyl-CoA → CoA + 1-tetradecanoyl-sn-glycerol 3-phosphate  (cytosol)
   Genes: peg.1078 and peg.2593

81. Lysophospholipase L1 (2-acylglycerophosphotidate, n-C14:0) (periplasm), EC 3.1.1.5
   H2O + 1-tetradecanoyl-sn-glycerol 3-phosphate ⇌ H+ + Glycerol-3-phosphate + Myristic acid  (cytosol)
   Genes: peg.1565 and peg.1568

82. Phosphatidylglycerol synthase (n-C16:1), EC 2.7.8.5
   Glycerol-3-phosphate + CDP-1,2-dihexadec-9-enoylglycerol ⇌ CMP + Phosphatidylglycerophosphate dihexadec-9-enoyl  (cytosol)
   Genes: peg.1239

83. phosphatidylglycerol phosphate phosphatase (n-C16:1), EC 3.1.3.27
   H2O + Phosphatidylglycerophosphate dihexadec-9-enoyl → Phosphate + H+ + Phosphatidylglycerol dihexadec-9-enoyl  (cytosol)
   Genes: peg.2652

84. Phospholipase A1 (phosphatidylglycerol, n-C16:1) (periplasm), EC 3.1.1.32
   H2O + Phosphatidylglycerol dihexadec-9-enoyl ⇌ H+ + hexadecenoate + 2-Acyl-sn-glycero-3-phosphoglycerol hexadec-9-enoyl  (cytosol)
   Genes: AUTOCOMPLETION

85. Lysophospholipase L1 (2-acylglycerophosphotidate, n-C16:1) (periplasm), EC 3.1.1.5
   H2O + 1-hexadec-9-enoyl-sn-glycerol 3-phosphate ⇌ H+ + Glycerol-3-phosphate + hexadecenoate  (cytosol)
   Genes: peg.1565 and peg.1568

86. anteisopentadecanoyl-glycerol-3-phosphate O-acyltransferase, EC 2.3.1.15
   Glycerol-3-phosphate + fa4coa → CoA + 1-anteisopentadecanoyl-sn-glycerol 3-phosphate  (cytosol)
   Genes: peg.1078 and peg.2593

87. anteisopentadecanoyl-1-acylglycerol-3-phosphate O-acyltransferase, EC 2.3.1.51
   fa4coa + 1-anteisopentadecanoyl-sn-glycerol 3-phosphate → CoA + 1,2-dianteisopentadecanoyl-sn-glycerol 3-phosphate  (cytosol)
   Genes: (peg.1724) or (peg.1825)

88. anteisopentadecanoyl-Diacylglycerol kinase, EC 2.7.1.107
   ATP + 1,2-Dianteisopentadecanoyl-sn-glycerol ⇌ ADP + 1,2-dianteisopentadecanoyl-sn-glycerol 3-phosphate  (cytosol)
   Genes: peg.2400

89. anteisopentadecanoyl-phosphatidate cytidylyltransferase, EC 2.7.7.41
   CTP + 1,2-dianteisopentadecanoyl-sn-glycerol 3-phosphate ⇌ PPi + CDP-1,2-dianteisopentadecanoylglycerol  (cytosol)
   Genes: peg.2098

90. anteisopentadecanoyl-CDPdiacylglycerol:sn-glycerol-3-phosphate 3-phosphatidyltransferase, EC 2.7.8.5
   Glycerol-3-phosphate + CDP-1,2-dianteisopentadecanoylglycerol ⇌ CMP + Dianteisopentadecanoylphosphatidylglycerophosphate  (cytosol)
   Genes: peg.1239

91. anteisopentadecanoyl-Phosphatidylglycerophosphate phosphohydrolase, EC 3.1.3.27
   H2O + Dianteisopentadecanoylphosphatidylglycerophosphate → Phosphate + H+ + Dianteisopentadecanoylphosphatidylglycerol  (cytosol)
   Genes: peg.2652

92. anteisopentadecanoyl-phosphatidic acid phosphatase, EC 3.1.3.4
   H2O + 1,2-dianteisopentadecanoyl-sn-glycerol 3-phosphate → Phosphate + H+ + 1,2-Dianteisopentadecanoyl-sn-glycerol  (cytosol)
   Genes: AUTOCOMPLETION

93. anteisopentadecanoyl-UDP-glucosyltransferase (monoglucosyl)
   UDP-glucose + 1,2-Dianteisopentadecanoyl-sn-glycerol ⇌ UDP + Monoglucosyl-1,2 dianteisopentadecanoylglycerol  (cytosol)
   Genes: peg.2688

94. anteisopentadecanoyl-UDP-glucosyltransferase (diglucosyl)
   UDP-glucose + Monoglucosyl-1,2 dianteisopentadecanoylglycerol ⇌ UDP + Diglucosyl-1,2 dianteisopentadecanoylglycerol  (cytosol)
   Genes: peg.2688

95. Lysophospholipase L2 (2-acylglycerophosphotidate, n-C18:1), EC 3.1.1.5
   H2O + 2-octadec-11-enoyl-sn-glycerol 3-phosphate ⇌ H+ + Glycerol-3-phosphate + octadecenoate  (cytosol)
   Genes: peg.1565 and peg.1568

96. Lysophospholipase L2 (2-acylglycerophosphotidate, n-C14:1), EC 3.1.1.5
   H2O + 2-tetradec-7-enoyl-sn-glycerol 3-phosphate ⇌ H+ + Glycerol-3-phosphate + tetradecenoate  (cytosol)
   Genes: peg.1565 and peg.1568

97. palmitoyl-glycerol-3-phosphate O-acyltransferase, EC 2.3.1.15
   Glycerol-3-phosphate + Palmitoyl-CoA → CoA + 1-hexadecanoyl-sn-glycerol 3-phosphate  (cytosol)
   Genes: peg.1078 and peg.2593

98. palmitoyl-1-acylglycerol-3-phosphate O-acyltransferase, EC 2.3.1.51
   Palmitoyl-CoA + 1-hexadecanoyl-sn-glycerol 3-phosphate → CoA + 1,2-dihexadecanoyl-sn-glycerol 3-phosphate  (cytosol)
   Genes: (peg.1724) or (peg.1825)

99. diacylglycerol kinase (n-C16:0), EC 2.7.1.107
   ATP + 1,2-Diacyl-sn-glycerol dihexadecanoyl ⇌ ADP + 1,2-dihexadecanoyl-sn-glycerol 3-phosphate  (cytosol)
   Genes: peg.2400

100. CDP-diacylglycerol synthetase (n-C16:0), EC 2.7.7.41
   CTP + 1,2-dihexadecanoyl-sn-glycerol 3-phosphate ⇌ PPi + CDP-1,2-dihexadecanoylglycerol  (cytosol)
   Genes: peg.2098

101. Phosphatidylglycerol synthase (n-C16:0), EC 2.7.8.5
   Glycerol-3-phosphate + CDP-1,2-dihexadecanoylglycerol ⇌ CMP + Phosphatidylglycerophosphate dihexadecanoyl  (cytosol)
   Genes: peg.1239

102. phosphatidylglycerol phosphate phosphatase (n-C16:0), EC 3.1.3.27
   H2O + Phosphatidylglycerophosphate dihexadecanoyl → Phosphate + H+ + Phosphatidylglycerol dihexadecanoyl  (cytosol)
   Genes: peg.2652

103. Phospholipase A1 (phosphatidylglycerol, n-C16:0) (periplasm), EC 3.1.1.32
   H2O + Phosphatidylglycerol dihexadecanoyl ⇌ H+ + Palmitate + 2-Acyl-sn-glycero-3-phosphoglycerol hexadecanoyl  (cytosol)
   Genes: AUTOCOMPLETION

104. Lysophospholipase L1 (2-acylglycerophosphoglycerol, n-C16:0) (periplasm), EC 3.1.1.5
   H2O + 1-Acyl-sn-glycero-3-phosphoglycerol hexadecanoyl ⇌ H+ + Palmitate + Glycerophosphoglycerol  (cytosol)
   Genes: peg.1565 and peg.1568

105. Lysophospholipase L2 (2-acylglycerophosphoglycerol, n-C16:0), EC 3.1.1.5
   H2O + 2-Acyl-sn-glycero-3-phosphoglycerol hexadecanoyl ⇌ H+ + Palmitate + Glycerophosphoglycerol  (cytosol)
   Genes: peg.1565 and peg.1568

106. Lysophospholipase L2 (2-acylglycerophosphotidate, n-C16:0), EC 3.1.1.5
   H2O + 2-hexadecanoyl-sn-glycerol 3-phosphate ⇌ H+ + Glycerol-3-phosphate + Palmitate  (cytosol)
   Genes: peg.1565 and peg.1568

107. Phosphatidylglycerol synthase (n-C18:0), EC 2.7.8.5
   Glycerol-3-phosphate + CDP-1,2-dioctadecanoylglycerol ⇌ CMP + Phosphatidylglycerophosphate dioctadecanoyl  (cytosol)
   Genes: peg.1239

108. phosphatidylglycerol phosphate phosphatase (n-C18:0), EC 3.1.3.27
   H2O + Phosphatidylglycerophosphate dioctadecanoyl → Phosphate + H+ + Phosphatidylglycerol dioctadecanoyl  (cytosol)
   Genes: peg.2652

109. Lysophospholipase L2 (acyltransferase, 2-acyl-glycerophosphoethanolamine, n-C18:0)
   2-Acyl-sn-glycero-3-phosphoethanolamine (n-C18:0) + Phosphatidylglycerol dioctadecanoyl ⇌ Glycerophosphoethanolamine + acyl phosphatidylglycerol octadecanoyl  (cytosol)
   Genes: AUTOCOMPLETION

110. Lysophospholipase L1 (2-acylglycerophosphoethanolamine, n-C16:1) (periplasm), EC 3.1.1.5
   H2O + 1-Acyl-sn-glycero-3-phosphoethanolamine hexadec-9-enoyl ⇌ H+ + Glycerophosphoethanolamine + hexadecenoate  (cytosol)
   Genes: peg.1565 and peg.1568

111. Lysophospholipase L1 (2-acylglycerophosphoethanolamine, n-C18:1) (periplasm), EC 3.1.1.5
   H2O + L-2-Lysophosphatidylethanolamine ⇌ H+ + Glycerophosphoethanolamine + octadecenoate  (cytosol)
   Genes: peg.1565 and peg.1568

112. Lysophospholipase L2 (2-acylglycerophosphoethanolamine, n-C18:1), EC 3.1.1.5
   H2O + 2-Acyl-sn-glycero-3-phosphoethanolamine octadec-11-enoyl ⇌ H+ + Glycerophosphoethanolamine + octadecenoate  (cytosol)
   Genes: peg.1565 and peg.1568

113. Lysophospholipase L1 (2-acylglycerophosphoethanolamine, n-C14:0) (periplasm), EC 3.1.1.5
   H2O + 1-Acyl-sn-glycero-3-phosphoethanolamine tetradecanoyl ⇌ H+ + Glycerophosphoethanolamine + Myristic acid  (cytosol)
   Genes: peg.1565 and peg.1568

114. Lysophospholipase L2 (2-acylglycerophosphoethanolamine, n-C14:0), EC 3.1.1.5
   H2O + 2-Acyl-sn-glycero-3-phosphoethanolamine tetradecanoyl ⇌ H+ + Glycerophosphoethanolamine + Myristic acid  (cytosol)
   Genes: peg.1565 and peg.1568

115. Lysophospholipase L2 (2-acylglycerophosphoethanolamine, n-C18:0), EC 3.1.1.5
   H2O + 2-Acyl-sn-glycero-3-phosphoethanolamine (n-C18:0) ⇌ H+ + Glycerophosphoethanolamine + ocdca  (cytosol)
   Genes: peg.1565 and peg.1568

116. Lysophospholipase L1 (2-acylglycerophosphoethanolamine, n-C14:1) (periplasm), EC 3.1.1.5
   H2O + 1-Acyl-sn-glycero-3-phosphoethanolamine tetradec-7-enoyl ⇌ H+ + Glycerophosphoethanolamine + tetradecenoate  (cytosol)
   Genes: peg.1565 and peg.1568

117. Lysophospholipase L2 (2-acylglycerophosphoethanolamine, n-C12:0), EC 3.1.1.5
   H2O + 2-Acyl-sn-glycero-3-phosphoethanolamine dodecanoyl ⇌ H+ + Glycerophosphoethanolamine + ddca  (cytosol)
   Genes: peg.1565 and peg.1568

118. Lysophospholipase L1 (2-acylglycerophosphoethanolamine, n-C12:0) (periplasm), EC 3.1.1.5
   H2O + 1-Acyl-sn-glycero-3-phosphoethanolamine dodecanoyl ⇌ H+ + Glycerophosphoethanolamine + ddca  (cytosol)
   Genes: peg.1565 and peg.1568

119. Lysophospholipase L2 (2-acylglycerophosphoethanolamine, n-C14:1), EC 3.1.1.5
   H2O + 2-Acyl-sn-glycero-3-phosphoethanolamine tetradec-7-enoyl ⇌ H+ + Glycerophosphoethanolamine + tetradecenoate  (cytosol)
   Genes: peg.1565 and peg.1568

120. Lysophospholipase L1 (2-acylglycerophosphotidate, n-C14:1) (periplasm), EC 3.1.1.5
   H2O + 1-tetradec-7-enoyl-sn-glycerol 3-phosphate ⇌ H+ + Glycerol-3-phosphate + tetradecenoate  (cytosol)
   Genes: peg.1565 and peg.1568

121. glycerol-3-phosphate acyltransferase (C18:0), EC 2.3.1.15
   Glycerol-3-phosphate + Octadecanoyl-ACP → ACP + 1-octadecanoyl-sn-glycerol 3-phosphate  (cytosol)
   Genes: peg.1078 and peg.2593

122. 13-methyl-tetra-decanoyl-ACP:[acyl-carrier-protein] transferase, EC 2.3.1.0
   CoA + 13-methyl-tetra-decanoyl-ACP ⇌ fa3coa + ACP  (cytosol)
   Genes: peg.1081 and peg.1082

123. isopentadecanoyl-1-acylglycerol-3-phosphate O-acyltransferase, EC 2.3.1.51
   fa3coa + 1-isopentadecanoyl-sn-glycerol 3-phosphate → CoA + 1,2-diisopentadecanoyl-sn-glycerol 3-phosphate  (cytosol)
   Genes: (peg.1724) or (peg.1825)

124. isopentadecanoyl-Diacylglycerol kinase, EC 2.7.1.107
   ATP + 1,2-Diisopentadecanoyl-sn-glycerol ⇌ ADP + 1,2-diisopentadecanoyl-sn-glycerol 3-phosphate  (cytosol)
   Genes: peg.2400

125. isopentadecanoyl-phosphatidate cytidylyltransferase, EC 2.7.7.41
   CTP + 1,2-diisopentadecanoyl-sn-glycerol 3-phosphate ⇌ PPi + CDP-1,2-diisopentadecanoylglycerol  (cytosol)
   Genes: peg.2098

126. isopentadecanoyl-CDPdiacylglycerol:sn-glycerol-3-phosphate 3-phosphatidyltransferase, EC 2.7.8.5
   Glycerol-3-phosphate + CDP-1,2-diisopentadecanoylglycerol ⇌ CMP + Diisopentadecanoylphosphatidylglycerophosphate  (cytosol)
   Genes: peg.1239

127. isopentadecanoyl-Phosphatidylglycerophosphate phosphohydrolase, EC 3.1.3.27
   H2O + Diisopentadecanoylphosphatidylglycerophosphate → Phosphate + H+ + Diisopentadecanoylphosphatidylglycerol  (cytosol)
   Genes: peg.2652

128. isopentadecanoyl-phosphatidic acid phosphatase, EC 3.1.3.4
   H2O + 1,2-diisopentadecanoyl-sn-glycerol 3-phosphate → Phosphate + H+ + 1,2-Diisopentadecanoyl-sn-glycerol  (cytosol)
   Genes: AUTOCOMPLETION

129. isopentadecanoyl-UDP-glucosyltransferase (monoglucosyl)
   UDP-glucose + 1,2-Diisopentadecanoyl-sn-glycerol ⇌ UDP + Monoglucosyl-1,2 diisopentadecanoylglycerol  (cytosol)
   Genes: peg.2688

130. isopentadecanoyl-UDP-glucosyltransferase (diglucosyl)
   UDP-glucose + Monoglucosyl-1,2 diisopentadecanoylglycerol ⇌ UDP + Diglucosyl-1,2 diisopentadecanoylglycerol  (cytosol)
   Genes: peg.2688

131. isopentadecanoyl-glycerol-3-phosphate O-acyltransferase, EC 2.3.1.15
   Glycerol-3-phosphate + fa3coa → CoA + 1-isopentadecanoyl-sn-glycerol 3-phosphate  (cytosol)
   Genes: peg.1078 and peg.2593

132. 14-methyl-hexa-decanoyl-ACP:[acyl-carrier-protein] transferase, EC 2.3.1.0
   CoA + 14-methyl-hexa-decanoyl-ACP ⇌ fa12coa + ACP  (cytosol)
   Genes: peg.1081 and peg.1082

133. anteisoheptadecanoyl-1-acylglycerol-3-phosphate O-acyltransferase, EC 2.3.1.51
   fa12coa + 1-anteisoheptadecanoyl-sn-glycerol 3-phosphate → CoA + 1,2-dianteisoheptadecanoyl-sn-glycerol 3-phosphate  (cytosol)
   Genes: (peg.1724) or (peg.1825)

134. anteisoheptadecanoyl-Diacylglycerol kinase, EC 2.7.1.107
   ATP + 1,2-Dianteisoheptadecanoyl-sn-glycerol ⇌ ADP + 1,2-dianteisoheptadecanoyl-sn-glycerol 3-phosphate  (cytosol)
   Genes: peg.2400

135. anteisoheptadecanoyl-phosphatidate cytidylyltransferase, EC 2.7.7.41
   CTP + 1,2-dianteisoheptadecanoyl-sn-glycerol 3-phosphate ⇌ PPi + CDP-1,2-dianteisoheptadecanoylglycerol  (cytosol)
   Genes: peg.2098

136. anteisoheptadecanoyl-CDPdiacylglycerol:sn-glycerol-3-phosphate 3-phosphatidyltransferase, EC 2.7.8.5
   Glycerol-3-phosphate + CDP-1,2-dianteisoheptadecanoylglycerol ⇌ CMP + Dianteisoheptadecanoylphosphatidylglycerophosphate  (cytosol)
   Genes: peg.1239

137. anteisoheptadecanoyl-Phosphatidylglycerophosphate phosphohydrolase, EC 3.1.3.27
   H2O + Dianteisoheptadecanoylphosphatidylglycerophosphate → Phosphate + H+ + Dianteisoheptadecanoylphosphatidylglycerol  (cytosol)
   Genes: peg.2652

138. anteisoheptadecanoyl-phosphatidic acid phosphatase, EC 3.1.3.4
   H2O + 1,2-dianteisoheptadecanoyl-sn-glycerol 3-phosphate → Phosphate + H+ + 1,2-Dianteisoheptadecanoyl-sn-glycerol  (cytosol)
   Genes: AUTOCOMPLETION

139. anteisoheptadecanoyl-UDP-glucosyltransferase (monoglucosyl)
   UDP-glucose + 1,2-Dianteisoheptadecanoyl-sn-glycerol ⇌ UDP + Monoglucosyl-1,2 dianteisoheptadecanoylglycerol  (cytosol)
   Genes: peg.2688

140. anteisoheptadecanoyl-UDP-glucosyltransferase (diglucosyl)
   UDP-glucose + Monoglucosyl-1,2 dianteisoheptadecanoylglycerol ⇌ UDP + Diglucosyl-1,2 dianteisoheptadecanoylglycerol  (cytosol)
   Genes: peg.2688

141. anteisoheptadecanoyl-glycerol-3-phosphate O-acyltransferase, EC 2.3.1.15
   Glycerol-3-phosphate + fa12coa → CoA + 1-anteisoheptadecanoyl-sn-glycerol 3-phosphate  (cytosol)
   Genes: peg.1078 and peg.2593

142. 12-methyl-tetra-decanoyl-ACP:[acyl-carrier-protein] transferase, EC 2.3.1.0
   CoA + 12-methyl-tetra-decanoyl-ACP ⇌ fa4coa + ACP  (cytosol)
   Genes: peg.1081 and peg.1082

143. 15-methyl-hexa-decanoyl-ACP:[acyl-carrier-protein] transferase, EC 2.3.1.0
   CoA + 15-methyl-hexa-decanoyl-ACP ⇌ fa11coa + ACP  (cytosol)
   Genes: peg.1081 and peg.1082